Reactions with no subsystem in Limosilactobacillus reuteri (part 2 of 2)
Subsystem of Lactobacillus reuteri strain 103v (Tjmoutinho/Lactobacillus), a genome-scale metabolic model of Limosilactobacillus reuteri. It holds 279 reactions and 202 genes.

139. D-glucose-6-phosphate aldose-ketose-isomerase, EC 5.3.1.9
   D-glucose-6-phosphate ⇌ D-fructose-6-phosphate  (cytosol)
   Genes: 1598_._344_._peg_._1366

140. beta-D-fructose-2,6-bisphosphate 2-phosphohydrolase, EC 3.1.3.46
   H2O + D-Fructose 2,6-bisphosphate ⇌ Phosphate + 2 H+ + D-fructose-6-phosphate  (cytosol)
   Genes: 1598_._344_._peg_._1565

141. Maltodextrin glucosidase (maltoheptaose)
   H2O + Maltoheptaose ⇌ D-Glucose + Maltohexaose  (cytosol)
   Genes: 1598_._344_._peg_._1424

142. Gal-beta1->3GalNAc-beta1->4Gal-beta1->4Glc-beta1->1'Cer galactohydrolase, EC 3.2.1.23
   H2O + GA1 ⇌ Galactose + GA2  (cytosol)
   Genes: 1598_._344_._peg_._1843

143. ATP:nucleoside-phosphate phosphotransferase, EC 2.7.4.4
   ATP + Nucleoside phosphate ⇌ ADP + NDP  (cytosol)
   Genes: 1598_._344_._peg_._1706 or 1598_._344_._peg_._242

144. myristoyl-lipoteichoic acid synthesis (n=24), unlinked, D-alanine substituted
   24 ATP + 24 D-Alanine + Myristoyllipoteichoic acid (n=24), linked, unsubstituted → 24 PPi + 24 AMP + 50 H+ + Myristoyllipoteichoic acid (n=24), linked, D-alanine substituted  (cytosol)
   Genes: 1598_._344_._peg_._2037

145. L-Serine hydro-lyase (adding homocysteine), EC 4.2.1.22
   L-Serine + Homocysteine ⇌ H2O + Cystathionine  (cytosol)
   Genes: 1598_._344_._peg_._1511 or 1598_._344_._peg_._1511

146. diacylglycerol kinase (n-C14:1), EC 2.7.1.107
   ATP + 1,2-Diacyl-sn-glycerol ditetradec-7-enoyl ⇌ ADP + 1,2-ditetradec-7-enoyl-sn-glycerol 3-phosphate  (cytosol)
   Genes: 1598_._344_._peg_._1093

147. CDP-diacylglycerol synthetase (n-C14:1), EC 2.7.7.41
   CTP + 1,2-ditetradec-7-enoyl-sn-glycerol 3-phosphate ⇌ PPi + H+ + CDP-1,2-ditetradec-7-enoylglycerol  (cytosol)
   Genes: 1598_._344_._peg_._851

148. O3-acetyl-L-serine:thiosulfate 2-amino-2-carboxyethyltransferase (reducing, L-cysteine-forming), EC 2.5.1.47, 2.5.1.49
   H2S2O3 + O-Acetyl-L-serine + trdrd → Acetate + H+ + Sulfite + L-Cysteine + trdox  (cytosol)
   Genes: 1598_._344_._peg_._2132

149. quinone reductase, EC 1.6.5.2, 1.6.5.3
   NADH + H+ + 2-Demethylmenaquinone 8 → NAD + 2-Demethylmenaquinol 8  (cytosol)
   Genes: 1598_._344_._peg_._1273

150. rxn03185, EC 2.4.99.8
   CMP-N-acetylneuraminate + GD1a ⇌ CMP + H+ + GT1b  (cytosol)
   Genes: 1598_._344_._peg_._1701

151. rxn02687, EC 1.1.1.379, 1.2.1.-
   NAD + (R)-Mandelate ⇌ NADH + H+ + Benzoylformate  (cytosol)
   Genes: 1598_._344_._peg_._788

152. 2-Aryl-2-methylmalonate carboxy-lyase, EC 4.1.1.76
   H+ + 2-Aryl-2-methylmalonate ⇌ CO2 + 2-Arylpropionate  (cytosol)
   Genes: 1598_._344_._peg_._1288

153. ATP:sedoheptulose 1-phosphotransferase, EC 2.7.1.3
   ATP + Volemulose ⇌ ADP + Sedoheptulose 1-phosphate  (cytosol)
   Genes: 1598_._344_._peg_._260

154. reduced-riboflavin:NAD+ oxidoreductase, EC 1.5.1.30, 1.5.1.41
   NADH + 2 H+ + Riboflavin ⇌ NAD + Reduced riboflavin  (cytosol)
   Genes: 1598_._344_._peg_._1698

155. 2-Acetolactate carboxy-lyase, EC 4.1.1.5
   H+ + ALCTT → CO2 + ACTN  (cytosol)
   Genes: 1598_._344_._peg_._296

156. NAD kinase (dTTP), EC 2.7.1.23
   NAD + TTP ⇌ NADP + H+ + dTDP  (cytosol)
   Genes: 1598_._344_._peg_._2006

157. methionyl aminopeptidase
   H2O + gly-pro-L → Glycine + L-Proline  (cytosol)
   Genes: 1598_._344_._peg_._523 or 1598_._344_._peg_._1694

158. lactate oxidation, EC 1.1.2.3
   L-Lactate + Ubiquinone-8 → Pyruvate + Ubiquinol-8  (cytosol)
   Genes: 1598_._344_._peg_._1114 or 1598_._344_._peg_._1473 or 1598_._344_._peg_._1925 or 1598_._344_._peg_._2090 or 1598_._344_._peg_._532 or 1598_._344_._peg_._618

159. 2-Acetolactate pyruvate-lyase (carboxylating), EC 2.2.1.6
   TPP + ALCTT ⇌ Pyruvate + 2-Hydroxyethyl-ThPP  (cytosol)
   Genes: 1598_._344_._peg_._297

160. isopentadecanoyl-Diacylglycerol kinase, EC 2.7.1.107
   ATP + 1,2-Diisopentadecanoyl-sn-glycerol ⇌ ADP + 1,2-diisopentadecanoyl-sn-glycerol 3-phosphate  (cytosol)
   Genes: 1598_._344_._peg_._1093

161. isopentadecanoyl-phosphatidate cytidylyltransferase, EC 2.7.7.41
   CTP + 1,2-diisopentadecanoyl-sn-glycerol 3-phosphate ⇌ PPi + H+ + CDP-1,2-diisopentadecanoylglycerol  (cytosol)
   Genes: 1598_._344_._peg_._851

162. Biuret amidohydrolase, EC 3.5.1.84
   H2O + H+ + Biuret ⇌ CO2 + NH3 + Urea  (cytosol)
   Genes: 1598_._344_._peg_._1408 or 1598_._344_._peg_._797

163. diacylglycerol kinase (n-C18:1), EC 2.7.1.107
   ATP + 1,2-Diacyl-sn-glycerol dioctadec-11-enoyl ⇌ ADP + 1,2-dioctadec-11-enoyl-sn-glycerol 3-phosphate  (cytosol)
   Genes: 1598_._344_._peg_._1093

164. CDP-diacylglycerol synthetase (n-C18:1), EC 2.7.7.41
   CTP + 1,2-dioctadec-11-enoyl-sn-glycerol 3-phosphate ⇌ PPi + H+ + CDP-1,2-dioctadec-11-enoylglycerol  (cytosol)
   Genes: 1598_._344_._peg_._851

165. diacylglycerol kinase (n-C16:0), EC 2.7.1.107
   ATP + 1,2-Diacyl-sn-glycerol dihexadecanoyl ⇌ ADP + 1,2-dihexadecanoyl-sn-glycerol 3-phosphate  (cytosol)
   Genes: 1598_._344_._peg_._1093

166. CDP-diacylglycerol synthetase (n-C16:0), EC 2.7.7.41
   CTP + 1,2-dihexadecanoyl-sn-glycerol 3-phosphate ⇌ PPi + H+ + CDP-1,2-dihexadecanoylglycerol  (cytosol)
   Genes: 1598_._344_._peg_._851

167. isopentadecanoyl-lipoteichoic acid synthesis (n=24), unlinked, D-alanine substituted
   24 ATP + 24 D-Alanine + Isopentadecanoyllipoteichoic acid (n=24), linked, unsubstituted → 24 PPi + 24 AMP + 48 H+ + Isopentadecanoyllipoteichoic acid (n=24), linked, D-alanine substituted  (cytosol)
   Genes: 1598_._344_._peg_._2037

168. 14-methyl-trans-pentadec-2-enoyl-ACP:NAD+ oxidoreductase (A-specific), EC 1.3.1.0
   NADH + H+ + 14-methyl-trans-pentadec-2-enoyl-ACP → NAD + 14-methyl-pentadecanoyl-ACP  (cytosol)
   Genes: 1598_._344_._peg_._1788 or 1598_._344_._peg_._1789

169. Undecaprenyl-diphospho-N-acetylmuramoyl-(N-acetylglucosamine)-, EC 6.3.1.2
   ATP + NH3 + Undecaprenyl-diphospho-N-acetylmuramoyl-(N-acetylglucosamine)-L-alanyl-D-glutamyl-L-lysyl-D-alanyl-D-alanine → ADP + Phosphate + H+ + Undecaprenyl-diphospho-N-acetylmuramoyl-(N-acetylglucosamine)-L-alanyl-D-glutaminyl-L-lysyl-D-alanyl-D-alanine  (cytosol)
   Genes: 1598_._344_._peg_._1386

170. 10-methyl-trans-undec-2-enoyl-ACP:NAD+ oxidoreductase (A-specific), EC 1.3.1.0
   NADH + H+ + 10-methyl-trans-undec-2-enoyl-ACP → NAD + 10-methyl-undecanoyl-ACP  (cytosol)
   Genes: 1598_._344_._peg_._1788 or 1598_._344_._peg_._1789

171. 10-methyl-undecanoyl-ACP:malonyl-[acyl-carrier-protein] C-acyltransferase (decarboxylating), EC 2.3.1.0
   Malonyl-acyl-carrierprotein- + 10-methyl-undecanoyl-ACP → CO2 + ACP + 12-methyl-3-oxo-tridecanoyl-ACP  (cytosol)
   Genes: (1598_._344_._peg_._1776 or 1598_._344_._peg_._1777) and 1598_._344_._peg_._1781

172. 6-methyl-trans-hept-2-enoyl-ACP:NAD+ oxidoreductase (A-specific), EC 1.3.1.0
   NADH + H+ + 6-methyl-trans-hept-2-enoyl-ACP → NAD + 6-methyl-heptanoyl-ACP  (cytosol)
   Genes: 1598_._344_._peg_._1788 or 1598_._344_._peg_._1789

173. 6-methyl-heptanoyl-ACP:malonyl-[acyl-carrier-protein] C-acyltransferase (decarboxylating), EC 2.3.1.0
   Malonyl-acyl-carrierprotein- + 6-methyl-heptanoyl-ACP → CO2 + ACP + 8-methyl-3-oxo-nonanoyl-ACP  (cytosol)
   Genes: (1598_._344_._peg_._1776 or 1598_._344_._peg_._1777) and 1598_._344_._peg_._1781

174. guanylate kinase (GMP:dATP)
   H+ + dATP + GMP ⇌ GDP + dADP  (cytosol)
   Genes: 1598_._344_._peg_._1706 or 1598_._344_._peg_._242

175. rxn03282, EC 1.1.1.1
   NAD + 5beta-Cholestane-3alpha,7alpha,26-triol ⇌ NADH + H+ + 3alpha,7alpha-Dihydroxy-5beta-cholestan-26-al  (cytosol)
   Genes: 1598_._344_._peg_._2213 or 1598_._344_._peg_._2252 or 1598_._344_._peg_._881 or 1598_._344_._peg_._897

176. Isomaltose 6-alpha-D-glucanohydrolase, EC 3.2.1.10
   H2O + Brachiose → 2 D-Glucose  (cytosol)
   Genes: 1598_._344_._peg_._1424

177. RNA transcription
   → RNA transcription  (cytosol)
   Genes: 1598_._344_._peg_._1087 and 1598_._344_._peg_._116 and 1598_._344_._peg_._1606 and 1598_._344_._peg_._1723 and 1598_._344_._peg_._2256 and 1598_._344_._peg_._2257 and 1598_._344_._peg_._856 and 1598_._344_._peg_._95 and 1598_._344_._peg_._96

178. 3-Phospho-D-erythronate hydro-lyase, EC 4.2.1.11
   3-Phospho-D-erythronate ⇌ H2O + Phosphoenol-4-deoxy-3-tetrulosonate  (cytosol)
   Genes: 1598_._344_._peg_._997

179. N-Methylhexanamide amidohydrolase, EC 3.5.1.39
   H2O + N-Methylhexanamide ⇌ Methanamine + Hexanoate  (cytosol)
   Genes: 1598_._344_._peg_._460

180. alpha-D-Hexose 1-phosphate 1,6-phosphomutase, EC 5.4.2.2
   alpha-D-Hexose 1-phosphate ⇌ alpha-D-Hexose 6-phosphate  (cytosol)
   Genes: 1598_._344_._peg_._987

181. Acetyl-CoA:maltose O-acetyltransferase, EC 2.3.1.79
   Acetyl-CoA + Maltose → CoA + Acetyl-maltose  (cytosol)
   Genes: 1598_._344_._peg_._1299

182. isotetradecanoyl-lipoteichoic acid synthesis (n=24), unlinked, D-alanine substituted
   24 ATP + 24 D-Alanine + Isotetradecanoyllipoteichoic acid (n=24), linked, unsubstituted → 24 PPi + 24 AMP + 48 H+ + Isotetradecanoyllipoteichoic acid (n=24), linked, D-alanine substituted  (cytosol)
   Genes: 1598_._344_._peg_._2037

183. aminopeptidase, EC 3.4.13.18
   H2O + Ala-Leu → L-Alanine + L-Leucine  (cytosol)
   Genes: 1598_._344_._peg_._523 or 1598_._344_._peg_._1694

184. Secondary_alcohol:NAD+ oxidoreductase, EC 1.1.1.1
   NAD + Secondary alcohol ⇌ NADH + H+ + Ketone  (cytosol)
   Genes: 1598_._344_._peg_._2213 or 1598_._344_._peg_._2252 or 1598_._344_._peg_._881 or 1598_._344_._peg_._897

185. myristoyl-lipoteichoic acid synthesis (n=24), linked, glucose substituted, EC 2.4.1.52
   24 UDP-glucose + Myristoyllipoteichoic acid (n=24), linked, unsubstituted ⇌ 24 UDP + Myristoyllipoteichoic acid (n=24), linked, glucose substituted  (cytosol)
   Genes: 1598_._344_._peg_._1427

186. Protein biosynthesis
   → Protein biosynthesis  (cytosol)
   Genes: (1598_._344_._peg_._1031 or 1598_._344_._peg_._1619) and (1598_._344_._peg_._1394 or 1598_._344_._peg_._659) and 1598_._344_._peg_._104 and 1598_._344_._peg_._1041 and 1598_._344_._peg_._1051 and 1598_._344_._peg_._1052 and 1598_._344_._peg_._106 and 1598_._344_._peg_._108 and 1598_._344_._peg_._1089 and 1598_._344_._peg_._1090 and 1598_._344_._peg_._1102 and 1598_._344_._peg_._1105 and 1598_._344_._peg_._115 and 1598_._344_._peg_._1278 and 1598_._344_._peg_._1282 and 1598_._344_._peg_._1385 and 1598_._344_._peg_._1401 and 1598_._344_._peg_._1402 and 1598_._344_._peg_._1584 and 1598_._344_._peg_._1585 and 1598_._344_._peg_._1586 and 1598_._344_._peg_._1599 and 1598_._344_._peg_._1600 and 1598_._344_._peg_._1605 and 1598_._344_._peg_._1607 and 1598_._344_._peg_._1608 and 1598_._344_._peg_._1609 and 1598_._344_._peg_._1613 and 1598_._344_._peg_._1614 and 1598_._344_._peg_._1615 and 1598_._344_._peg_._1616 and 1598_._344_._peg_._1617 and 1598_._344_._peg_._1618 and 1598_._344_._peg_._1620 and 1598_._344_._peg_._1621 and 1598_._344_._peg_._1622 and 1598_._344_._peg_._1623 and 1598_._344_._peg_._1624 and 1598_._344_._peg_._1625 and 1598_._344_._peg_._1626 and 1598_._344_._peg_._1627 and 1598_._344_._peg_._1628 and 1598_._344_._peg_._1629 and 1598_._344_._peg_._1630 and 1598_._344_._peg_._1631 and 1598_._344_._peg_._1632 and 1598_._344_._peg_._1633 and 1598_._344_._peg_._1690 and 1598_._344_._peg_._1692 and 1598_._344_._peg_._1710 and 1598_._344_._peg_._1717 and 1598_._344_._peg_._1728 and 1598_._344_._peg_._1733 and 1598_._344_._peg_._2014 and 1598_._344_._peg_._2019 and 1598_._344_._peg_._2052 and 1598_._344_._peg_._2073 and 1598_._344_._peg_._2080 and 1598_._344_._peg_._2088 and 1598_._344_._peg_._2260 and 1598_._344_._peg_._2261 and 1598_._344_._peg_._26 and 1598_._344_._peg_._281 and 1598_._344_._peg_._332 and 1598_._344_._peg_._471 and 1598_._344_._peg_._52 and 1598_._344_._peg_._589 and 1598_._344_._peg_._656 and 1598_._344_._peg_._663 and 1598_._344_._peg_._669 and 1598_._344_._peg_._67 and 1598_._344_._peg_._768 and 1598_._344_._peg_._814 and 1598_._344_._peg_._815 and 1598_._344_._peg_._846

187. isohexadecanoyl-Diacylglycerol kinase, EC 2.7.1.107
   ATP + 1,2-Diisohexadecanoyl-sn-glycerol ⇌ ADP + 1,2-diisohexadecanoyl-sn-glycerol 3-phosphate  (cytosol)
   Genes: 1598_._344_._peg_._1093

188. isohexadecanoyl-phosphatidate cytidylyltransferase, EC 2.7.7.41
   CTP + 1,2-diisohexadecanoyl-sn-glycerol 3-phosphate ⇌ PPi + H+ + CDP-1,2-diisohexadecanoylglycerol  (cytosol)
   Genes: 1598_._344_._peg_._851

189. palmitoyl-lipoteichoic acid synthesis (n=24), unlinked, D-alanine substituted
   24 ATP + 24 D-Alanine + Palmitoyllipoteichoic acid (n=24), linked, unsubstituted → 24 PPi + 24 AMP + 48 H+ + Palmitoyllipoteichoic acid (n=24), linked, D-alanine substituted  (cytosol)
   Genes: 1598_._344_._peg_._2037

190. isohexadecanoyl-lipoteichoic acid synthesis (n=24), unlinked, D-alanine substituted
   24 ATP + 24 D-Alanine + Isohexadecanoyllipoteichoic acid (n=24), linked, unsubstituted → 24 PPi + 24 AMP + 48 H+ + Isohexadecanoyllipoteichoic acid (n=24), linked, D-alanine substituted  (cytosol)
   Genes: 1598_._344_._peg_._2037

191. Maltodextrin glucosidase (dextrin)
   5 H2O + Dextrin → 6 D-Glucose  (cytosol)
   Genes: 1598_._344_._peg_._1424

192. anteisopentadecanoyl-lipoteichoic acid synthesis (n=24), linked, glucose substituted, EC 2.4.1.52
   24 UDP-glucose + Anteisopentadecanoyllipoteichoic acid (n=24), linked, unsubstituted ⇌ 24 UDP + Anteisopentadecanoyllipoteichoic acid (n=24), linked, glucose substituted  (cytosol)
   Genes: 1598_._344_._peg_._1427

193. UDPglucosamine 4-epimerase, EC 5.1.3.16
   UDP-glucosamine ⇌ UDP-galactosamine  (cytosol)
   Genes: 1598_._344_._peg_._915

194. O-Acylcarnitine acylhydrolase, EC 3.1.1.28
   H2O + O-Acylcarnitine ⇌ Carboxylic acid + H+ + Carnitine  (cytosol)
   Genes: 1598_._344_._peg_._747

195. rxn07056, EC 3.5.1.1, 3.5.1.12, 3.5.1.19
   H2O + Amide ⇌ NH3 + Carboxylic acid  (cytosol)
   Genes: 1598_._344_._peg_._1100

196. ATP:erythritol 4-phosphotransferase, EC 2.7.1.27
   ATP + Phycite ⇌ ADP + D-Erythritol 4-phosphate  (cytosol)
   Genes: 1598_._344_._peg_._1648

197. 3-Oxooctodecanoyl-ACP:malonyl-[acyl-carrier-protein] C-acyltransferase (decarboxylating), EC 2.3.1.0
   hexadecanoyl-acp + Malonyl-acyl-carrierprotein- → CO2 + ACP + 3-Oxooctodecanoyl-ACP  (cytosol)
   Genes: (1598_._344_._peg_._1776 or 1598_._344_._peg_._1777) and 1598_._344_._peg_._1781

198. rxn04132
   H2O + 5-Hydroxyisourate → CO2 + H+ + (R)-Allantoin  (cytosol)

199. ATP:viomycin O-phosphotransferase, EC 2.7.1.103
   ATP + Viomycin ⇌ ADP + H+ + O-Phosphoviomycin  (cytosol)
   Genes: 1598_._344_._peg_._1093

200. anteisopentadecanoyl-Diacylglycerol kinase, EC 2.7.1.107
   ATP + 1,2-Dianteisopentadecanoyl-sn-glycerol ⇌ ADP + 1,2-dianteisopentadecanoyl-sn-glycerol 3-phosphate  (cytosol)
   Genes: 1598_._344_._peg_._1093

201. anteisopentadecanoyl-phosphatidate cytidylyltransferase, EC 2.7.7.41
   CTP + 1,2-dianteisopentadecanoyl-sn-glycerol 3-phosphate ⇌ PPi + H+ + CDP-1,2-dianteisopentadecanoylglycerol  (cytosol)
   Genes: 1598_._344_._peg_._851

202. anteisopentadecanoyl-lipoteichoic acid synthesis (n=24), unlinked, D-alanine substituted
   24 ATP + 24 D-Alanine + Anteisopentadecanoyllipoteichoic acid (n=24), linked, unsubstituted → 24 PPi + 24 AMP + 47 H+ + Anteisopentadecanoyllipoteichoic acid (n=24), linked, D-alanine substituted  (cytosol)
   Genes: 1598_._344_._peg_._2037

203. Se-Adenosylselenohomocysteine hydrolase, EC 3.3.1.1
   H2O + Se-Adenosylselenohomocysteine ⇌ Adenosine + Selenohomocysteine  (cytosol)
   Genes: 1598_._344_._peg_._559

204. L-Serine hydro-lyase (adding homocysteine), EC 4.2.1.22
   L-Serine + Selenohomocysteine ⇌ H2O + Selenocystathionine  (cytosol)
   Genes: 1598_._344_._peg_._1511

205. ATP:protein-L-histidine N(pi)-phosphotransferase, EC 2.7.13.1
   ATP + Protein histidine ⇌ ADP + H+ + Protein N-pros-phosphohistidine  (cytosol)
   Genes: 1598_._344_._peg_._187 or 1598_._344_._peg_._498

206. isotetradecanoyl-lipoteichoic acid synthesis (n=24), linked, glucose substituted, EC 2.4.1.52
   24 UDP-glucose + Isotetradecanoyllipoteichoic acid (n=24), linked, unsubstituted ⇌ 24 UDP + Isotetradecanoyllipoteichoic acid (n=24), linked, glucose substituted  (cytosol)
   Genes: 1598_._344_._peg_._1427

207. rxn06750, EC 2.4.99.8
   CMP-N-acetylneuraminate + GM2 ⇌ CMP + H+ + GD2  (cytosol)
   Genes: 1598_._344_._peg_._1701

208. 4-methyl-trans-pent-2-enoyl-ACP:NAD+ oxidoreductase (A-specific), EC 1.3.1.0
   NADH + H+ + 4-methyl-trans-pent-2-enoyl-ACP → NAD + 4-methyl-pentanoyl-ACP  (cytosol)
   Genes: 1598_._344_._peg_._1788 or 1598_._344_._peg_._1789

209. 4-methyl-pentanoyl-ACP:malonyl-[acyl-carrier-protein] C-acyltransferase (decarboxylating), EC 2.3.1.0
   Malonyl-acyl-carrierprotein- + 4-methyl-pentanoyl-ACP → CO2 + ACP + 6-methyl-3-oxo-heptanoyl-ACP  (cytosol)
   Genes: (1598_._344_._peg_._1776 or 1598_._344_._peg_._1777) and 1598_._344_._peg_._1781

210. 12-methyl-trans-tridec-2-enoyl-ACP:NAD+ oxidoreductase (A-specific), EC 1.3.1.0
   NADH + H+ + 12-methyl-trans-tridec-2-enoyl-ACP → NAD + 12-methyl-tridecanoyl-ACP  (cytosol)
   Genes: 1598_._344_._peg_._1788 or 1598_._344_._peg_._1789

211. 12-methyl-tridecanoyl-ACP:malonyl-[acyl-carrier-protein] C-acyltransferase (decarboxylating), EC 2.3.1.0
   Malonyl-acyl-carrierprotein- + 12-methyl-tridecanoyl-ACP → CO2 + ACP + 14-methyl-3-oxo-pentadecanoyl-ACP  (cytosol)
   Genes: (1598_._344_._peg_._1776 or 1598_._344_._peg_._1777) and 1598_._344_._peg_._1781

212. [Protein]-L-serine epimerase, EC 5.1.1.16
   Protein serine ⇌ [Protein]-D-serine  (cytosol)
   Genes: 1598_._344_._peg_._479

213. CMP-N-acetylneuraminate:alpha-N-acetylneuraminyl-2,3-beta-D-galactoside alpha-2,8-N-acetylneuraminyltransferase, EC 2.4.99.8
   CMP-N-acetylneuraminate + alpha-N-Acetylneuraminyl-2,3-beta-D-galactosyl-R ⇌ CMP + H+ + alpha-N-Acetylneuraminyl-2,8-alpha-N-acetylneuraminyl-2,3-beta-D- galactosyl-R  (cytosol)
   Genes: 1598_._344_._peg_._1701

214. isohexadecanoyl-lipoteichoic acid synthesis (n=24), linked, glucose substituted, EC 2.4.1.52
   24 UDP-glucose + Isohexadecanoyllipoteichoic acid (n=24), linked, unsubstituted ⇌ 24 UDP + Isohexadecanoyllipoteichoic acid (n=24), linked, glucose substituted  (cytosol)
   Genes: 1598_._344_._peg_._1427

215. Lysolecithin 2,3-acylmutase, EC 5.4.1.1
   3-Lysolecithin ⇌ 2-Lysolecithin  (cytosol)
   Genes: 1598_._344_._peg_._1377 or 1598_._344_._peg_._426

216. 3-Hydroxy-2-methylpropanoate:NAD+ oxidoreductase, EC 1.1.1.31
   NAD + 3-Hydroxyisobutyrate ⇌ NADH + H+ + 3-Oxo-2-methylpropanoate  (cytosol)
   Genes: 1598_._344_._peg_._325

217. Dihydrolipoamide:NAD+ oxidoreductase, EC 1.8.1.4
   NAD + Dihydrolipoamide ⇌ NADH + H+ + Lipoamide  (cytosol)
   Genes: 1598_._344_._peg_._801 or 1598_._344_._peg_._1494

218. diacylglycerol kinase (n-C12:0), EC 2.7.1.107
   ATP + 1,2-Diacyl-sn-glycerol didodecanoyl ⇌ ADP + 1,2-didodecanoyl-sn-glycerol 3-phosphate  (cytosol)
   Genes: 1598_._344_._peg_._1093

219. CDP-diacylglycerol synthetase (n-C12:0), EC 2.7.7.41
   CTP + 1,2-didodecanoyl-sn-glycerol 3-phosphate ⇌ PPi + H+ + CDP-1,2-didodecanoylglycerol  (cytosol)
   Genes: 1598_._344_._peg_._851

220. glucosyltransferase III (LPS core synthesis)
   UDP-glucose + glucosyl-galactosyl-glucosyl-inner core oligosaccharide lipid A ⇌ UDP + glucosyl-glucosyl-galactosyl-glucosyl-inner core oligosaccharide lipid A  (cytosol)
   Genes: 1598_._344_._peg_._1896

221. 8-methyl-trans-non-2-enoyl-ACP:NAD+ oxidoreductase (A-specific), EC 1.3.1.0
   NADH + H+ + 8-methyl-trans-non-2-enoyl-ACP → NAD + 8-methyl-nonanoyl-ACP  (cytosol)
   Genes: 1598_._344_._peg_._1788 or 1598_._344_._peg_._1789

222. 8-methyl-nonanoyl-ACP:malonyl-[acyl-carrier-protein] C-acyltransferase (decarboxylating), EC 2.3.1.0
   Malonyl-acyl-carrierprotein- + 8-methyl-nonanoyl-ACP → CO2 + ACP + 10-methyl-3-oxo-undecanoyl-ACP  (cytosol)
   Genes: (1598_._344_._peg_._1776 or 1598_._344_._peg_._1777) and 1598_._344_._peg_._1781

223. Undecaprenyl-diphospho-N-acetylmuramoyl-(N-acetylglucosamine)-, EC 6.3.1.2
   ATP + NH3 + Undecaprenyl-diphospho-N-acetylmuramoyl--N-acetylglucosamine-L-ala-D-glu-meso-2-6-diaminopimeloyl-D-ala-D-ala → ADP + Phosphate + H+ + Undecaprenyl-diphospho-N-acetylmuramoyl-(N-acetylglucosamine)-L-alanyl-D-glutaminyl-meso-2,6-diaminopimeloyl-D-alanyl-D-alanine  (cytosol)
   Genes: 1598_._344_._peg_._1386

224. adenylate kinase (Inorganic triphosphate)
   AMP + Triphosphate ⇌ ADP + PPi  (cytosol)
   Genes: 1598_._344_._peg_._1611

225. rxn04133
   H2O + 5-Hydroxyisourate → CO2 + H+ + Allantoin  (cytosol)

226. Acetamide amidohydrolase, EC 3.5.1.4
   H2O + Acetamide → NH3 + Acetate  (cytosol)
   Genes: 1598_._344_._peg_._922

227. hydrogen peroxide reductase (thioredoxin), EC 1.11.1.-
   H2O2 + trdrd → 2 H2O + trdox  (cytosol)
   Genes: Thioredoxin or Thioredoxin

228. trans-Octodec-2-enoyl-ACP:NAD+ oxidoreductase (A-specific), EC 1.3.1.0
   NADH + H+ + trans-Octodec-2-enoyl-ACP → NAD + Octodecanoyl-ACP  (cytosol)
   Genes: 1598_._344_._peg_._1788 or 1598_._344_._peg_._1789

229. isotetradecanoyl-Diacylglycerol kinase, EC 2.7.1.107
   ATP + 1,2-Diisotetradecanoyl-sn-glycerol ⇌ ADP + 1,2-diisotetradecanoyl-sn-glycerol 3-phosphate  (cytosol)
   Genes: 1598_._344_._peg_._1093

230. isotetradecanoyl-phosphatidate cytidylyltransferase, EC 2.7.7.41
   CTP + 1,2-diisotetradecanoyl-sn-glycerol 3-phosphate ⇌ PPi + H+ + CDP-1,2-diisotetradecanoylglycerol  (cytosol)
   Genes: 1598_._344_._peg_._851

231. rxn06759, EC 2.4.99.8
   CMP-N-acetylneuraminate + GM1 ⇌ CMP + H+ + GD1b  (cytosol)
   Genes: 1598_._344_._peg_._1701

232. diacylglycerol kinase (n-C14:0), EC 2.7.1.107
   ATP + 1,2-Diacyl-sn-glycerol ditetradecanoyl ⇌ ADP + 1,2-ditetradecanoyl-sn-glycerol 3-phosphate  (cytosol)
   Genes: 1598_._344_._peg_._1093

233. CDP-diacylglycerol synthetase (n-C14:0), EC 2.7.7.41
   CTP + 1,2-ditetradecanoyl-sn-glycerol 3-phosphate ⇌ PPi + H+ + CDP-1,2-ditetradecanoylglycerol  (cytosol)
   Genes: 1598_._344_._peg_._851

234. 2-dehydropantoate formaldehyde-lyase (3-methyl-2-oxobutanoate-forming), EC 2.1.2.11, 4.1.2.12
   2-Dehydropantoate ⇌ Formaldehyde + 3-Methyl-2-oxobutanoate  (cytosol)
   Genes: 1598_._344_._peg_._285

235. formaldehyde:NAD+ oxidoreductase (mycothiol-formylating), EC 1.2.1.-, 1.2.1.66
   NAD + Formaldehyde + Mycothiol ⇌ NADH + H+ + S-Formylmycothiol  (cytosol)
   Genes: 1598_._344_._peg_._788

236. diacylglycerol kinase (n-C16:1), EC 2.7.1.107
   ATP + 1,2-Diacyl-sn-glycerol dihexadec-9-enoyl ⇌ ADP + 1,2-dihexadec-9-enoyl-sn-glycerol 3-phosphate  (cytosol)
   Genes: 1598_._344_._peg_._1093

237. CDP-diacylglycerol synthetase (n-C16:1), EC 2.7.7.41
   CTP + 1,2-dihexadec-9-enoyl-sn-glycerol 3-phosphate ⇌ PPi + H+ + CDP-1,2-dihexadec-9-enoylglycerol  (cytosol)
   Genes: 1598_._344_._peg_._851

238. acyl-CoA dehydrogenase (isovaleryl-CoA), EC 1.3.99.10
   NADH + H+ + Dimethylacryloyl-CoA → NAD + Isovaleryl-CoA  (cytosol)

239. anteisoheptadecanoyl-UDP-glucosyltransferase (monoglucosyl)
   UDP-glucose + 1,2-Dianteisoheptadecanoyl-sn-glycerol → UDP + Monoglucosyl-1,2 dianteisoheptadecanoylglycerol  (cytosol)

240. anteisoheptadecanoyl-UDP-glucosyltransferase (diglucosyl)
   UDP-glucose + Monoglucosyl-1,2 dianteisoheptadecanoylglycerol → UDP + Diglucosyl-1,2 dianteisoheptadecanoylglycerol  (cytosol)

241. anteisoheptadecanoyl-lipoteichoic acid synthesis (n=24), linked, unsubstituted, EC 2.7.8.12
   24 CDPglycerol + Diglucosyl-1,2 dianteisoheptadecanoylglycerol → 24 CMP + 24 H+ + Anteisoheptadecanoyllipoteichoic acid (n=24), linked, unsubstituted  (cytosol)

242. anteisoheptadecanoyl-lipoteichoic acid synthesis (n=24), linked, glucose substituted, EC 2.4.1.52
   24 UDP-glucose + Anteisoheptadecanoyllipoteichoic acid (n=24), linked, unsubstituted ⇌ 24 UDP + Anteisoheptadecanoyllipoteichoic acid (n=24), linked, glucose substituted  (cytosol)
   Genes: 1598_._344_._peg_._1427

243. anteisoheptadecanoyl-lipoteichoic acid synthesis (n=24), unlinked, D-alanine substituted
   24 ATP + 24 D-Alanine + Anteisoheptadecanoyllipoteichoic acid (n=24), linked, unsubstituted → 24 PPi + 24 AMP + 48 H+ + Anteisoheptadecanoyllipoteichoic acid (n=24), linked, D-alanine substituted  (cytosol)
   Genes: 1598_._344_._peg_._2037

244. anteisoheptadecanoyl-lipoteichoic acid synthesis (n=24), linked, N-acetylglucosamine substituted, EC 2.7.8.-
   24 UDP-N-acetylglucosamine + Anteisoheptadecanoyllipoteichoic acid (n=24), linked, unsubstituted → 24 UDP + Anteisoheptadecanoyllipoteichoic acid (n=24), linked, N-acetyl-D-glucosamine  (cytosol)

245. Lysophospholipase L2 (2-acylglycerophosphoethanolamine, n-C18:0), EC 3.1.1.5
   H+ + Glycerophosphoethanolamine + ocdca → H2O + 2-Acyl-sn-glycero-3-phosphoethanolamine (n-C18:0)  (cytosol)

246. Phospholipase A1 (phosphatidylethanolamine, n-C18:0) (periplasm), EC 3.1.1.32
   H+ + ocdca + 2-Acyl-sn-glycero-3-phosphoethanolamine (n-C18:0) → H2O + phosphatidylethanolamine dioctadecanoyl  (cytosol)

247. Adenosine 3',5'-bisphosphate 3'-phosphohydrolase, EC 3.1.3.7
   H2O + Adenosine 3-5-bisphosphate → Phosphate + AMP  (cytosol)

248. CDP-glycerol:poly(glycerophosphate) glycerophosphotransferase, EC 2.7.8.12
   45 CDPglycerol + N-Acetyl-beta-D-mannosaminyl-1,4-N-acetyl-D- glucosaminyldiphosphoundecaprenol → 45 CMP + 45 H+ + Prenol-45n teichoic acid  (cytosol)

249. Poly(glycerol-phosphate) alpha-glucosyltransferase, EC 2.4.1.52
   45 UDP-glucose + Prenol-45n teichoic acid ⇌ 45 UDP + Prenol-45n teichoic acid-glucose substituted  (cytosol)
   Genes: 1598_._344_._peg_._1427

250. D-alanine-poly(phosphoribitol) ligase, EC 6.1.1.13
   45 ATP + 45 D-Alanine + Prenol-45n teichoic acid → 45 PPi + 45 AMP + 90 H+ + Prenol-45n teichoic acid-alanine substituted  (cytosol)
   Genes: 1598_._344_._peg_._2034 and 1598_._344_._peg_._2035 and 1598_._344_._peg_._2037

251. (S)-2-methylbutanoyl-CoA:oxygen 2,3-oxidoreductase, EC 1.3.99.2
   2 H2O + 2 Tiglyl-CoA → O2 + 2 2-Methylbutyryl-CoA  (cytosol)

252. TECA4S
   H2O + 30 UDP-glucose + 30 UDP-N-acetyl-D-galactosamine → 30 UDP + 30 H+ + 30 UMP + tcam  (cytosol)

253. 2-octaprenyl-6-methoxyphenol hydroxylase
   O2 + 2-Octaprenyl-6-methoxyphenol → H2O + 2-Octaprenyl-6-methoxy-1,4-benzoquinone  (cytosol)

254. 2-octaprenylphenol hydroxylase
   O2 + 2 2-Octaprenylphenol → 2 2-Octaprenyl-6-hydroxyphenol  (cytosol)

255. Lysophospholipase L2 (2-acylglycerophosphoglycerol, n-C18:0), EC 3.1.1.5
   H+ + ocdca + Glycerophosphoglycerol → H2O + 2-Acyl-sn-glycero-3-phosphoglycerol octadecanoyl  (cytosol)

256. Phospholipase A1 (phosphatidylglycerol, n-C18:0) (periplasm), EC 3.1.1.32
   H+ + ocdca + 2-Acyl-sn-glycero-3-phosphoglycerol octadecanoyl → H2O + Phosphatidylglycerol dioctadecanoyl  (cytosol)

257. stearoyl-cardiolipin synthase
   2 Phosphatidylglycerol dioctadecanoyl → Glycerol + Stearoylcardiolipin (B. subtilis)  (cytosol)

258. trans-hexaprenyltranstransferase, EC 2.5.1.-, 2.5.1.30
   Isopentenyldiphosphate + all-trans-Hexaprenyl diphosphate → PPi + H+ + all-trans-Heptaprenyl diphosphate  (cytosol)

259. rxn12008, EC 2.5.1.-
   Isopentenyldiphosphate + all-trans-Heptaprenyl diphosphate → PPi + H+ + Farnesylfarnesylgeraniol  (cytosol)

260. stearoyl-UDP-glucosyltransferase (monoglucosyl)
   UDP-glucose + 1,2-Diacyl-sn-glycerol dioctadecanoyl → UDP + Monoglucosyl-1,2 distearoylglycerol  (cytosol)

261. stearoyl-UDP-glucosyltransferase (diglucosyl)
   UDP-glucose + Monoglucosyl-1,2 distearoylglycerol → UDP + Diglucosyl-1,2 distearoylglycerol  (cytosol)

262. stearoyl-lipoteichoic acid synthesis (n=24), linked, unsubstituted, EC 2.7.8.12
   24 CDPglycerol + Diglucosyl-1,2 distearoylglycerol → 24 CMP + 24 H+ + Stearoyllipoteichoic acid (n=24), linked, unsubstituted  (cytosol)

263. stearoyl-lipoteichoic acid synthesis (n=24), linked, glucose substituted, EC 2.4.1.52
   24 UDP-glucose + Stearoyllipoteichoic acid (n=24), linked, unsubstituted ⇌ 24 UDP + Stearoyllipoteichoic acid (n=24), linked, glucose substituted  (cytosol)
   Genes: 1598_._344_._peg_._1427

264. stearoyl-lipoteichoic acid synthesis (n=24), unlinked, D-alanine substituted
   24 ATP + 24 D-Alanine + Stearoyllipoteichoic acid (n=24), linked, unsubstituted → 24 PPi + 24 AMP + 48 H+ + Stearoyllipoteichoic acid (n=24), linked, D-alanine substituted  (cytosol)
   Genes: 1598_._344_._peg_._2037

265. stearoyl-lipoteichoic acid synthesis (n=24), linked, N-acetylglucosamine substituted, EC 2.7.8.-
   24 UDP-N-acetylglucosamine + Stearoyllipoteichoic acid (n=24), linked, unsubstituted → 24 UDP + Stearoyllipoteichoic acid (n=24), linked, N-acetyl-D-glucosamine  (cytosol)

266. isoheptadecanoyl-UDP-glucosyltransferase (monoglucosyl)
   UDP-glucose + 1,2-Diisoheptadecanoyl-sn-glycerol → UDP + Monoglucosyl-1,2 diisoheptadecanoylglycerol  (cytosol)

267. isoheptadecanoyl-UDP-glucosyltransferase (diglucosyl)
   UDP-glucose + Monoglucosyl-1,2 diisoheptadecanoylglycerol → UDP + Diglucosyl-1,2 diisoheptadecanoylglycerol  (cytosol)

268. isoheptadecanoyl-lipoteichoic acid synthesis (n=24), linked, unsubstituted, EC 2.7.8.12
   24 CDPglycerol + Diglucosyl-1,2 diisoheptadecanoylglycerol → 24 CMP + 24 H+ + Isoheptadecanoyllipoteichoic acid (n=24), linked, unsubstituted  (cytosol)

269. isoheptadecanoyl-lipoteichoic acid synthesis (n=24), linked, glucose substituted, EC 2.4.1.52
   24 UDP-glucose + Isoheptadecanoyllipoteichoic acid (n=24), linked, unsubstituted ⇌ 24 UDP + Isoheptadecanoyllipoteichoic acid (n=24), linked, glucose substituted  (cytosol)
   Genes: 1598_._344_._peg_._1427

270. isoheptadecanoyl-lipoteichoic acid synthesis (n=24), unlinked, D-alanine substituted
   24 ATP + 24 D-Alanine + Isoheptadecanoyllipoteichoic acid (n=24), linked, unsubstituted → 24 PPi + 24 AMP + 48 H+ + Isoheptadecanoyllipoteichoic acid (n=24), linked, D-alanine substituted  (cytosol)
   Genes: 1598_._344_._peg_._2037

271. isoheptadecanoyl-lipoteichoic acid synthesis (n=24), linked, N-acetylglucosamine substituted, EC 2.7.8.-
   24 UDP-N-acetylglucosamine + Isoheptadecanoyllipoteichoic acid (n=24), linked, unsubstituted → 24 UDP + Isoheptadecanoyllipoteichoic acid (n=24), linked, N-acetyl-D-glucosamine  (cytosol)

272. biotin-carboxyl-carrier-protein:carbon-dioxide ligase (ADP-forming), EC 6.3.4.14
   ATP + H2CO3 + Holo-[carboxylase] ⇌ ADP + Phosphate + H+ + Carboxybiotin-carboxyl-carrier protein  (cytosol)
   Genes: (1598_._344_._peg_._1784 or 1598_._344_._peg_._1785) and 1598_._344_._peg_._1096 and 1598_._344_._peg_._1782

273. Acetyl-CoA:carbon-dioxide ligase (ADP-forming), EC 6.4.1.2
   Acetyl-CoA + Carboxybiotin-carboxyl-carrier protein → Malonyl-CoA + Holo-[carboxylase]  (cytosol)
   Genes: 1598_._344_._peg_._1786 and 1598_._344_._peg_._1787

274. NADH dehydrogenase (menaquinone-8 & 0 protons), EC 1.6.5.3
   NADH + H+ + Menaquinone 8 → NAD + Menaquinol 8  (cytosol)
   Genes: 1598_._344_._peg_._1273

275. L-Lactate dehydrogenase (menaquinone), EC 1.1.2.3
   L-Lactate + Menaquinone 8 → Pyruvate + Menaquinol 8  (cytosol)
   Genes: 1598_._344_._peg_._1114 or 1598_._344_._peg_._1473 or 1598_._344_._peg_._1925 or 1598_._344_._peg_._2090 or 1598_._344_._peg_._532 or 1598_._344_._peg_._618

276. S-Adenosyl-L-methionine:unsaturated-phospholipid methyltransferase (methenylating), EC 2.1.1.16
   S-Adenosyl-L-methionine + Phospholipid olefinic fatty acid ⇌ S-Adenosyl-homocysteine + H+ + Phospholipid methylene fatty acid  (cytosol)
   Genes: 1598_._344_._peg_._1034

277. S-adenosylmethione:2-demthylmenaquinone methyltransferase (menaquinone 7)
   S-Adenosyl-homocysteine + H+ + Menaquinone 7 → S-Adenosyl-L-methionine + 2dmmq7  (cytosol)

278. S-adenosylmethione:2-demethylmenaquinone methyltransferase
   S-Adenosyl-L-methionine + 2-Demethylmenaquinone 8 → S-Adenosyl-homocysteine + H+ + Menaquinone 8  (cytosol)

279. 1,4-dihydroxy-2-naphthoate octaprenyltransferase
   NADH + CO2 + PPi + H+ + 2dmmq7 → NAD + 1-4-Dihydroxy-2-naphthoate + all-trans-Heptaprenyl diphosphate  (cytosol)